Selenoamino acid metabolism in an organism or community that the file does not name
Subsystem of SRR9222458.asm1 (Gibbons-Lab/2021_microbiome_course_data), a genome-scale metabolic model of an organism or community that the file does not name. It holds 4 reactions and 2 genes.
The model file names no subsystems; reactions are grouped by the subsystem or pathway that their identifiers have in BiGG, VMH, KEGG or MetaCyc, so a group may be only a fragment of its pathway.

1. Selenate adenylyltransferase (SELADT), EC 2.7.7.4
   ATP + H+ + Selenate => Adenylylselenate + Diphosphate  (cytosol)

2. Adenylyl-selenate kinase (ADSELK), EC 2.7.1.25
   Adenylylselenate + ATP => 3'-Phosphoadenylylselenate + ADP + H+  (cytosol)

3. O3-Acetyl-L-serine acetate-lyase (adding hydrogen sulfide), cytosol (ACSERL), EC 2.5.1.47
   O-Acetyl-L-serine + Selenide => Acetate + Selenocysteine  (cytosol)
   Genes: k141_95_19

4. Selenocysteine lyase (nadph) (SELCYSLY3)
   NADPH + Selenocysteine => L-Alanine + NADP+ + Selenide  (cytosol)
   Genes: k141_163_273

Genes: k141_95_19, k141_163_273